One subsystem of 2014_06_19_atp_synthase_only (marichards/methanococcus), a genome-scale metabolic model of an organism or community that the file does not name: 9 reactions and 4 genes.
The model file names no subsystems; reactions are grouped by the subsystem or pathway that their identifiers have in BiGG, VMH, KEGG or MetaCyc, so a group may be only a fragment of its pathway.

1. 5-amino-6-(5-phosphoribitylamino)uracil:NADP+ 1'-oxidoreductase, EC 1.1.1.193
   NADP + 5-Amino-6-5-phosphoribitylaminouracil ⇌ H + NADPH + 5-Amino-6-5-phosphoribosylaminouracil  (cytosol)
   Genes: mmp1348

2. 3,4-Dihydroxy-2-butanone 4-phosphate synthase, EC 4.1.99.12
   D-Ribulose5-phosphate → H + Formate + 3-4-dihydroxy-2-butanone4-phosphate  (cytosol)
   Genes: mmp0183

3. 6,7-Dimethyl-8-(1-D-ribityl)lumazine:6,7-dimethyl-8-(1-D-ribityl), EC 2.5.1.78
   4-1-D-Ribitylamino-5-aminouracil + 3-4-dihydroxy-2-butanone4-phosphate ⇌ H + 2 H2O + Phosphate + 6-7-Dimethyl-8-1-D-ribityllumazine  (cytosol)
   Genes: mmp0050

4. 6,7-Dimethyl-8-(1-D-ribityl)lumazine:6,7-dimethyl-8-(1-D-ribityl), EC 2.5.1.9
   2 6-7-Dimethyl-8-1-D-ribityllumazine → 4-1-D-Ribitylamino-5-aminouracil + Riboflavin  (cytosol)
   Genes: mmp0180

5. ATP:riboflavin 5'-phosphotransferase, EC 2.7.1.26
   Riboflavin + ATP → ADP + FMN  (cytosol)

6. ATP:FMN adenylyltransferase, EC 2.7.7.2
   ATP + FMN → PPi + FAD  (cytosol)

7. GTP 7,8-8,9-dihydrolase (pyrophosphate-forming), EC 3.5.4.25
   3 H2O + GTP → H + Formate + PPi + 2_5-Diamino-6-5'-phosphoribosylamino-4-pyrimidineone  (cytosol)
   Genes: mmp0183

8. 2,5-Diamino-6-hydroxy-4-(5-phosphoribosylamino)-pyrimidine, EC 3.5.4.26
   H + H2O + 2_5-Diamino-6-5'-phosphoribosylamino-4-pyrimidineone → NH3 + 5-Amino-6-5-phosphoribosylaminouracil  (cytosol)
   Genes: mmp1348

9. pyrimidine phosphatase, EC 3.1.3.-, 3.1.3.104
   H2O + 5-Amino-6-5-phosphoribitylaminouracil → H + Phosphate + 4-1-D-Ribitylamino-5-aminouracil  (cytosol)

Genes: mmp0180, mmp1348, mmp0050, mmp0183

Subsystem: Riboflavin metabolism